Terpenoid backbone biosynthesis in Wohlfahrtiimonas chitiniclastica
Subsystem of 400946.13 (emmamglass/ProbioticsAndWomensHealth), a genome-scale metabolic model of Wohlfahrtiimonas chitiniclastica. It holds 13 reactions and 10 genes.
The model file names no subsystems; reactions are grouped by the subsystem or pathway that their identifiers have in BiGG, VMH, KEGG or MetaCyc, so a group may be only a fragment of its pathway.
Identifiers like hja:BST95_08735 are KEGG genes, often of other species, which seem to stand in for this genome's matching genes.

1. 1-Deoxy-D-xylulose-5-phosphate isomeroreductase (rxn19646_c), EC 1.1.1.267
   2-C-methyl-D-erythritol4-phosphate + NADP <=> 1-deoxy-D-xylulose5-phosphate + NADPH + H+  (cytosol)
   Genes: hja:BST95_08735

2. Cdp-Me Kinase (rxn27525_c), EC 2.7.1.148
   4--cytidine5-diphospho-2-C-methyl-D-erythritol + ATP <=> 2-phospho-4--cytidine5-diphospho-2-C-methyl-D-erythritol + ADP + H+  (cytosol)
   Genes: fau:Fraau_0599 or hmi:soil367_04435

3. 2-C-methyl-D-erythritol 2,4-cyclodiphosphate synthase (rxn28646_c), EC 4.6.1.12
   2-C-methyl-D-erythritol2-4-cyclodiphosphate + CMP => 2-phospho-4--cytidine5-diphospho-2-C-methyl-D-erythritol  (cytosol)
   Genes: pvc:G3341_04625

4. (E)-4-hydroxy-3-methylbut-2-en-1-yl-diphosphate:oxidized ferredoxin (rxn32619_c), EC 1.17.7.1
   2 H+ + 2-C-methyl-D-erythritol2-4-cyclodiphosphate + 2 Reducedferredoxin <=> H2O + 1-Hydroxy-2-methyl-2-butenyl 4-diphosphate + 2 Oxidizedferredoxin  (cytosol)
   Genes: tti:THITH_05130

5. (E)-4-hydroxy-3-methylbut-2-en-1-yl diphosphate reductase (rxn26481_c), EC 1.17.1.2
   1-Hydroxy-2-methyl-2-butenyl 4-diphosphate + NADH + H+ => DMAPP + H2O + NAD  (cytosol)
   Genes: sth:STH1670 or ads:FPL17_15995

6. (2E,6E)-farnesyl diphosphate synthetase (rxn38135_c), EC 2.5.1.1
   Isopentenyldiphosphate + DMAPP => PPi + H+ + Geranyldiphosphate  (cytosol)
   Genes: mnr:ACZ75_14555

7. (2E,6E)-farnesyl diphosphate synthase (rxn38104_c), EC 2.5.1.10
   Geranyldiphosphate + Isopentenyldiphosphate => Farnesyldiphosphate + PPi + H+  (cytosol)
   Genes: mnr:ACZ75_14555

8. (2E,6E)-Farnesyl-Diphosphate:Isopentenyl-Diphosphate Farnesyltranstransferase (Adding 5 Isopentenyl Units) (rxn09037_c), EC 2.5.1.90
   5 Isopentenyldiphosphate + Farnesyldiphosphate => 5 PPi + 5 H+ + Farnesylfarnesylgeraniol  (cytosol)
   Genes: vga:BSQ33_06515

9. (E)-4-hydroxy-3-methylbut-2-en-1-yl diphosphate reductase (rxn19956_c), EC 1.17.1.2
   NADPH + H+ + 1-Hydroxy-2-methyl-2-butenyl 4-diphosphate => Isopentenyldiphosphate + H2O + NADP  (cytosol)
   Genes: sth:STH1670 or ads:FPL17_15995

10. Di-Trans,Poly-Cis-Decaprenyl-Diphosphate:Isopentenyl-Diphosphate (rxn32376_c), EC 2.5.1.31
   trans,trans,cis-Geranylgeranyl diphosphate + 7 Isopentenyldiphosphate => 7 PPi + 7 H+ + Bactoprenyl diphosphate  (cytosol)
   Genes: bng:EH206_17480

11. (R)-Mevalonate:NADP+ oxidoreductase (CoA acylating) (rxn01501_c), EC 1.1.1.34
   Mevalonic acid + 2 NADP + CoA <=> HMG-CoA + 2 NADPH + 2 H+  (cytosol)

12. ATP:(R)-5-phosphomevalonate phosphotransferase (rxn02322_c), EC 2.7.4.2
   ATP + H+ + 5-phosphomevalonate <=> ADP + 5-diphosphomevalonate  (cytosol)

13. Atp:(R)-5-Diphosphomevalonate Carboxy-Lyase (Adding Atp; Isopentenyl-Diphosphate-Forming) (rxn00829_c), EC 4.1.1.33
   5-diphosphomevalonate + ATP => Isopentenyldiphosphate + ADP + Phosphate + CO2  (cytosol)